One subsystem of 1496.16375.PATRIC.KEGGprot.bhi (csbl/cdifficile_diet_interactions), a genome-scale metabolic model of an organism or community that the file does not name: 6 reactions and 6 genes.
The model file names no subsystems; reactions are grouped by the subsystem or pathway that their identifiers have in BiGG, VMH, KEGG or MetaCyc, so a group may be only a fragment of its pathway.
Gene identifiers with a prefix, such as aqt:FN924_17550, appear to be sequence matches in KEGG and can belong to other species.

reaction | equation | compartment | EC | gene rule | PMID
3-Fumarylpyruvate Fumarylhydrolase | 3-Fumarylpyruvate + H2O -> Pyruvate + Fumarate + H+ | cytosol | 3.7.1.-, 3.7.1.20, 3.7.1.5 | aqt:FN924_17550 or gej:A0V43_04730 | -
3,4-Dihydroxyphenylglycolaldehyde Reductase | 3,4-Dihydroxymandelaldehyde + NADH + H+ <-> 3,4-Dihydroxyphenylethyleneglycol + NAD | cytosol | 1.1.1.1 | pdc:CDIF630_03291 or toc:Toce_0214 or pdc:CDIF630_03250 or cdf:CD630_03340 | -
4-Hydroxyphenylpyruvate:oxygen oxidoreductase (decarboxylating) | 2 p-hydroxyphenylpyruvate + O2 -> 2 4-Hydroxyphenylacetate + 2 CO2 | cytosol | 1.2.3.13 | - | -
Homogentisate:oxygen 1,2-oxidoreductase (decyclizing) | O2 + Homogentisate -> 4-Maleylacetoacetate + H+ | cytosol | 1.13.11.5 | - | -
Maleylacetoacetate Isomerase | 4-Maleylacetoacetate <-> Fumarylacetoacetate | cytosol | 5.2.1.2 | - | -
4-Fumarylacetoacetate Fumarylhydrolase | Fumarylacetoacetate + H2O -> H+ + Fumarate + Acetoacetate | cytosol | 3.7.1.2 | - | -

Subsystem: Tyrosine metabolism